Pathway: Sulfur cycle - Rhodococcus sp. WMMA185
KEGG pathway rhw01320
Organism: Rhodococcus sp. WMMA185 (Prokaryotes > Bacteria > Actinomycetota > Rhodococcus)
Derived from the reference map by orthology, which does not show that the pathway is active here.
Class: Pathway map

Sulfur is one of the six most common chemical elements CHNOPS that constitute living organisms. This map shows a biogeochemical cycle of sulfur compounds and how different microorganisms are responsible for chemical transformations under different environments including atmospheric, hydrospheric and lithospheric environments. Details of chemical reactions and responsible enzymes are shown in map00920 for Sulfur metabolism. Here chemical transformations are represented by KEGG modules, including sulfur reduction from elemental sulfur to hydrogen sulfide by sulfur-reducing bacteria and archaea, sulfide oxidation from hydrogen sulfide to elemental sulfur by sulfur-oxidizing phototrophs, sulfur oxidataion from thiosulfate to sulfate by sulfur-oxidizing chemotrophs, dissimilatory sulfate reduction by sulfate-reducing bacteria and archaea, and assimilatory sulfate reduction by both prokaryotes and eukaryotes excluding animals.

## Assimilatory sulfate reduction, sulfate => H2S (module M00176, complete in this genome)
(1) Sulfate => Adenylyl sulfate. ATP + Sulfate <=> Diphosphate + Adenylyl sulfate (R00529, EC 2.7.7.4). Catalysed by bifunctional enzyme CysN/CysC: BFN03_11395; sulfate adenylyltransferase subunit 1: BFN03_10395; sulfate adenylyltransferase subunit 2: BFN03_10390, BFN03_11400.
(2) Adenylyl sulfate => 3'-Phosphoadenylyl sulfate. ATP + Adenylyl sulfate <=> ADP + 3'-Phosphoadenylyl sulfate (R00509, EC 2.7.1.25). Catalysed by bifunctional enzyme CysN/CysC: BFN03_11395.
(3) 3'-Phosphoadenylyl sulfate => Sulfite. Thioredoxin + 3'-Phosphoadenylyl sulfate <=> Thioredoxin disulfide + Sulfite + Adenosine 3',5'-bisphosphate (R02021, EC 1.8.4.8). Catalysed by phosphoadenosine phosphosulfate reductase: BFN03_10385.
(4) Sulfite => Hydrogen sulfide. Hydrogen sulfide + 3 NADP+ + 3 H2O <=> Sulfite + 3 NADPH + 3 H+ (R00858, EC 1.8.1.2). Catalysed by sulfite reductase (NADPH) flavoprotein alpha-component: BFN03_18075. Alternatively: Hydrogen sulfide + 6 Oxidized ferredoxin + 3 H2O <=> Sulfite + 6 Reduced ferredoxin + 6 H+ (R00859, EC 1.8.7.1). Catalysed by sulfite reductase (ferredoxin): BFN03_10380.

## Modules complete in this genome
- Assimilatory sulfate reduction, sulfate => H2S (M00176)
